Pathway: Degradation of aromatic compounds - Meiothermus taiwanensis
KEGG pathway mtai01220
Organism: Meiothermus taiwanensis (Prokaryotes > Bacteria > Deinococcota > Meiothermus)
Genes are placed on KEGG's reference pathway by orthology. The organism may not use every step.
Class: Pathway map

Homoprotocatechuate degradation, homoprotocatechuate => 2-oxohept-3-enedioate (module M00533, partly present)
1. 3,4-Dihydroxyphenylacetate => 2-Hydroxy-5-carboxymethylmuconate semialdehyde. Reaction R03303. No gene is listed for this step.
2. 2-Hydroxy-5-carboxymethylmuconate semialdehyde => 5-Carboxymethyl-2-hydroxymuconate. 2-Hydroxy-5-carboxymethylmuconate semialdehyde + NAD+ + H2O <=> 5-Carboxymethyl-2-hydroxymuconate + NADH + H+ (R04418, EC 1.2.1.60). Catalysed by 5-carboxymethyl-2-hydroxymuconic-semialdehyde dehydrogenase: Mtai_v1c16430.
3. 5-Carboxymethyl-2-hydroxymuconate => 5-Carboxy-2-oxohept-3-enedioate. Reaction R04379. No gene is listed for this step.
4. 5-Carboxy-2-oxohept-3-enedioate => 2-Hydroxyhepta-2,4-dienedioate. 5-Carboxy-2-oxohept-3-enedioate <=> 2-Hydroxyhepta-2,4-dienedioate + CO2 (R04380, EC 4.1.1.68). Catalysed by 5-oxopent-3-ene-1,2,5-tricarboxylate decarboxylase / 2-hydroxyhepta-2,4-diene-1,7-dioate isomerase: Mtai_v1c16410.
5. 2-Hydroxyhepta-2,4-dienedioate => 2-Oxohept-3-enedioate. 2-Oxohept-3-enedioate <=> 2-Hydroxyhepta-2,4-dienedioate (R04134, EC 5.3.3.-). Catalysed by 5-oxopent-3-ene-1,2,5-tricarboxylate decarboxylase / 2-hydroxyhepta-2,4-diene-1,7-dioate isomerase: Mtai_v1c16410.

Further reactions
- Catechol => 2-Hydroxymuconate semialdehyde. Catechol + Oxygen <=> 2-Hydroxymuconate semialdehyde (R00816, EC 1.13.11.2). Catalysed by catechol 2,3-dioxygenase: Mtai_v1c18600.
- 4-Methylcatechol => 2-Hydroxy-5-methyl-cis,cis-muconic semialdehyde. 4-Methylcatechol + Oxygen <=> 2-Hydroxy-5-methyl-cis,cis-muconic semialdehyde (R05295, EC 1.13.11.2). Catalysed by catechol 2,3-dioxygenase: Mtai_v1c18600.
- trans-Cinnamate => cis-3-(3-Carboxyethenyl)-3,5-cyclohexadiene-1,2-diol. trans-Cinnamate + Oxygen + NADH + H+ <=> cis-3-(3-Carboxyethenyl)-3,5-cyclohexadiene-1,2-diol + NAD+ (R06783, EC 1.14.12.19). Catalysed by 3-phenylpropionate/trans-cinnamate dioxygenase ferredoxin component: hcaC (Mtai_v1c05020).
- 2-Oxo-2,3-dihydrofuran-5-acetate => 3-Oxoadipate. 2-Oxo-2,3-dihydrofuran-5-acetate + H2O <=> 3-Oxoadipate (R02991, EC 3.1.1.24). Catalysed by 3-oxoadipate enol-lactonase: Mtai_v1c12870, Mtai_v1c22960.
- 3,4-Dihydroxybenzoate => 3-Carboxy-cis,cis-muconate. 3,4-Dihydroxybenzoate + Oxygen <=> 3-Carboxy-cis,cis-muconate (R01631, EC 1.13.11.3). Catalysed by protocatechuate 3,4-dioxygenase, alpha subunit: Mtai_v1c22990; protocatechuate 3,4-dioxygenase, beta subunit: Mtai_v1c22980.
- 3-Carboxy-cis,cis-muconate => 2-Carboxy-2,5-dihydro-5-oxofuran-2-acetate. 2-Carboxy-2,5-dihydro-5-oxofuran-2-acetate <=> 3-Carboxy-cis,cis-muconate (R03307, EC 5.5.1.2). Catalysed by 3-carboxy-cis,cis-muconate cycloisomerase: Mtai_v1c23000.
- 2-Carboxy-2,5-dihydro-5-oxofuran-2-acetate => 2-Oxo-2,3-dihydrofuran-5-acetate. 2-Carboxy-2,5-dihydro-5-oxofuran-2-acetate <=> 2-Oxo-2,3-dihydrofuran-5-acetate + CO2 (R03470, EC 4.1.1.44). Catalysed by 4-carboxymuconolactone decarboxylase: Mtai_v1c07760, Mtai_v1c22970.
- 4-Hydroxybenzoate => 3,4-Dihydroxybenzoate. 4-Hydroxybenzoate + Oxygen + NADPH + H+ <=> 3,4-Dihydroxybenzoate + NADP+ + H2O (R01298, EC 1.14.13.2). Catalysed by p-hydroxybenzoate 3-monooxygenase: Mtai_v1c22870.
- 2,3-Dihydroxytoluene => 2-Hydroxy-6-keto-2,4-heptadienoate. 2,3-Dihydroxytoluene + Oxygen <=> 2-Hydroxy-6-keto-2,4-heptadienoate (R04089, EC 1.13.11.2). Catalysed by catechol 2,3-dioxygenase: Mtai_v1c18600.
- Phenol => 4-Hydroxybenzoate. 4-Hydroxybenzoate <=> Phenol + CO2 (R01238, EC 4.1.1.61). Catalysed by flavin prenyltransferase: Mtai_v1c03700.
- 4-Hydroxyphenylacetate => 3,4-Dihydroxyphenylacetate. 4-Hydroxyphenylacetate + Oxygen + NADH + H+ <=> 3,4-Dihydroxyphenylacetate + NAD+ + H2O (R02698, EC 1.14.14.9). Catalysed by 4-hydroxyphenylacetate 3-monooxygenase: Mtai_v1c16440; flavin reductase (NADH): Mtai_v1c16450.
- 3-Vinylcatechol => 2-Hydroxy-6-oxoocta-2,4,7-trienoate. 3-Vinylcatechol + Oxygen <=> 2-Hydroxy-6-oxoocta-2,4,7-trienoate (R05404, EC 1.13.11.2). Catalysed by catechol 2,3-dioxygenase: Mtai_v1c18600.
- Phenylpropanoate => cis-3-(Carboxy-ethyl)-3,5-cyclo-hexadiene-1,2-diol. Phenylpropanoate + Oxygen + NADH + H+ <=> cis-3-(Carboxy-ethyl)-3,5-cyclo-hexadiene-1,2-diol + NAD+ (R06782, EC 1.14.12.19). Catalysed by 3-phenylpropionate/trans-cinnamate dioxygenase ferredoxin component: hcaC.
